Cardiolipin Biosynthesis CL(18:2(9Z,12Z)/18:4(6Z,9Z,12Z,15Z)/14:0/16:0) (SMP0217771)

Organism: Homo sapiens
Category: Metabolite Pathway / Metabolic

Description:
Cardiolipin (CL) is an important component of the inner mitochondrial membrane where it constitutes about 20% of the total lipid composition. It is essential for the optimal function of numerous enzymes that are involved in mitochondrial energy metabolism (Wikipedia). Cardiolipin biosynthesis occurs mainly in the mitochondria, but there also exists an alternative synthesis route for CDP-diacylglycerol that takes place in the endoplasmic reticulum. This second route may supplement this pathway. All membrane-localized enzymes are coloured dark green in the image. First, dihydroxyacetone phosphate (or glycerone phosphate) from glycolysis is used by the cytosolic enzyme glycerol-3-phosphate dehydrogenase [NAD(+)] to synthesize sn-glycerol 3-phosphate. Second, the mitochondrial outer membrane enzyme glycerol-3-phosphate acyltransferase esterifies an acyl-group to the sn-1 position of sn-glycerol 3-phosphate to form 1-acyl-sn-glycerol 3-phosphate (lysophosphatidic acid or LPA). Third, the enzyme 1-acyl-sn-glycerol-3-phosphate acyltransferase converts LPA into phosphatidic acid (PA or 1,2-diacyl-sn-glycerol 3-phosphate) by esterifying an acyl-group to the sn-2 position of the glycerol backbone. PA is then transferred to the inner mitochondrial membrane to continue cardiolipin synthesis. Fourth, magnesium-dependent phosphatidate cytidylyltransferase catalyzes the conversion of PA into CDP-diacylglycerol. Fifth, CDP-diacylglycerol--glycerol-3-phosphate 3-phosphatidyltransferase synthesizes phosphatidylglycerophosphate (PGP). Sixth, phosphatidylglycerophosphatase and protein-tyrosine phosphatase dephosphorylates PGP to form phosphatidylglycerol (PG). Last, cardiolipin synthase catalyzes the synthesis of cardiolipin by transferring a phosphatidyl group from a second CDP-diacylglycerol to PG. It requires a divalent metal cation cofactor.

References:
PMID 16678169, PMID 21173190, PMID 22409430, PMID 18238778, PMID 16460752, PMID 24549054, PMID 7772607, PMID 14702039, PMID 17974005